iCN718 strain model 470.3106: Pyruvate metabolism
Organism: Acinetobacter baumannii strain 470.3106
19 reactions and 28 genes.

1. Malic enzyme (NAD), EC 1.1.1.38, 1.1.1.39
   L-Malate + NAD+ => CO2 + NADH + Pyruvate  (cytosol)
   Genes: ABAYE3731 or ABAYE1138

2. Phosphoenolpyruvate synthase, EC 2.7.9.2
   ATP C10H12N5O13P3 + H2O + Pyruvate => AMP C10H12N5O7P + 2 H+ + Phosphoenolpyruvate + Phosphate  (cytosol)
   Genes: ABAYE1391

3. Phosphoenolpyruvate carboxylase, EC 4.1.1.31
   CO2 + H2O + Phosphoenolpyruvate => H+ + Oxaloacetate + Phosphate  (cytosol)
   Genes: ABAYE0028

4. Phosphoenolpyruvate carboxykinase (GTP), EC 4.1.1.32
   GTP C10H12N5O14P3 + Oxaloacetate <=> CO2 + GDP C10H12N5O11P2 + Phosphoenolpyruvate  (cytosol)
   Genes: ABAYE0818

5. ITPOXAL
   ITP C10H11N4O14P3 + Oxaloacetate <=> CO2 + IDP C10H11N4O11P2 + Phosphoenolpyruvate  (cytosol)

6. D-lactate dehydrogenase, EC 1.1.1.28
   D-Lactate + NAD+ <=> H+ + NADH + Pyruvate  (cytosol)
   Genes: ABAYE3796

7. L-lactate dehydrogenase, EC 1.1.1.27
   L-Lactate + NAD+ <=> H+ + NADH + Pyruvate  (cytosol)
   Genes: lldD [ABAYE3797]

8. L24DC
   CO2 + Pyruvate <=> Enol-oxaloacetate  (cytosol)
   Genes: ABAYE1027

9. Malic enzyme (NADP), EC 1.1.1.40
   L-Malate + NADP+ => CO2 + NADPH + Pyruvate  (cytosol)
   Genes: ABAYE3731 or ABAYE1138

10. (S)-Malate:(acceptor) oxidoreductase, EC 1.1.5.4
   FAD + L-Malate => FADH2 + Oxaloacetate  (cytosol)
   Genes: ABAYE2869

11. Aldehyde dehydrogenase (acetaldehyde, NADP), EC 1.2.1.-, 1.2.1.4, 1.2.1.5
   Acetaldehyde + H2O + NADP+ <=> Acetate + 2 H+ + NADPH  (cytosol)
   Genes: ABAYE1028 or ABAYE1460 or ABAYE2333 or ABAYE2837

12. Acetate kinase, EC 2.7.2.1, 2.7.2.15
   Acetate + ATP C10H12N5O13P3 <=> Acetyl phosphate + ADP C10H12N5O10P2  (cytosol)
   Genes: ABAYE3282

13. Phosphotransacetylase, EC 2.3.1.8
   Acetyl-CoA + Phosphate <=> Acetyl phosphate + CoA  (cytosol)
   Genes: ABAYE1138 or ABAYE3283

14. AADb
   Acetate + ATP C10H12N5O13P3 <=> Acetyl-adenylate + Diphosphate  (cytosol)
   Genes: ABAYE0179 or ABAYE1413 or ABAYE3766

15. AADa
   Acetyl-adenylate + CoA <=> Acetyl-CoA + AMP C10H12N5O7P  (cytosol)
   Genes: ABAYE0179 or ABAYE1413 or ABAYE3766

16. Acetyl-CoA C-acetyltransferase, EC 2.3.1.9
   2 Acetyl-CoA => Acetoacetyl-CoA + CoA  (cytosol)
   Genes: ABAYE0629 or ABAYE0638 or ABAYE1916 or ABAYE2307

17. 2-alpha-Hydroxyethylthiamine diphosphate lipoamide
   Hydroxy ethyl Thiamin diphosphate + Lipoamide C8H15NOS2 <=> S-Acetyldihydrolipoamide + Thiamine diphosphate  (cytosol)
   Genes: ABAYE0157 or (ABAYE1947 or ABAYE1948)

18. Lactoylglutathione lyase, EC 4.4.1.5
   Reduced glutathione + Methylglyoxal <=> (R)-S-Lactoylglutathione  (cytosol)
   Genes: ABAYE1052

19. Hydroxyacylglutathione hydrolase, EC 3.1.2.6
   H2O + (R)-S-Lactoylglutathione => Reduced glutathione + H+ + D-Lactate  (cytosol)
   Genes: ABAYE1362 or ABAYE1940